Butanoate metabolism in an organism or community that the file does not name
Subsystem of 352_or_mb1_mdr_rdr_dp_mb2_lib_bz_fix (JorgeAEP/JorgeEspejel_MasterThesis), a genome-scale metabolic model of an organism or community that the file does not name. It holds 12 reactions and 16 genes.
The model file names no subsystems; reactions are grouped by the subsystem or pathway that their identifiers have in BiGG, VMH, KEGG or MetaCyc, so a group may be only a fragment of its pathway.

reaction | equation | compartment | EC | gene rule | PMID
AAAN | Acetaldehyde + Acetyl-CoA + H+ + NADH ⇌ S-acetoin + CoA + NAD+ | cytosol | - | HDIOOA_01746 and HDIOOA_01747 | -
BDH: 3-HYDROXYBUTYRATE-DEHYDROGENASE-RXN | (R)-3-Hydroxybutanoate + NAD+ ⇌ Acetoacetate + H+ + NADH | cytosol | 1.1.1.30 | HDIOOA_00135 or HDIOOA_02342 | -
BTS: Butanol synthase | Butanal + H+ + NADH ⇌ 1-Butanol + NAD+ | cytosol | 1.1.1.- | HDIOOA_00503 or HDIOOA_01801 or HDIOOA_03373 or HDIOOA_03851 or HDIOOA_04388 | -
BTS_nadph: Butanol synthase (NADPH) | Butanal + H+ + NADPH → 1-Butanol + NADP+ | cytosol | 1.1.1.-, 1.1.1.1, 1.1.1.188, 1.1.1.2, 1.1.1.21 | - | -
HBCO_nadp: 3-Hydroxybutanoyl-CoA:NADP+ oxidoreductase | Acetoacetyl-CoA + H+ + NADPH ⇌ (S)-3-Hydroxybutanoyl-CoA + NADP+ | cytosol | 1.1.1.157, 1.1.1.35 | HDIOOA_00370 | -
HCO3E: HCO3 equilibration reaction | CO2 + H2O ⇌ H+ + Bicarbonate | cytosol | 4.2.1.1 | HDIOOA_02536 or HDIOOA_03506 (can also be spontaneous) | -
T2ECR | Crotonoyl-CoA + H+ + NADPH → Butanoyl-CoA + NADP+ | cytosol | - | HDIOOA_03581 | -
VACOAI_2 | 4 H+ + Vinylacetyl-CoA ⇌ Crotonyl-CoA | cytosol | - | - | -
ACTD: Acetoin dehydrogenase | R Acetoin + NAD+ → Diacetyl + H+ + NADH | cytosol | 1.1.1.303 | HDIOOA_02044 or HDIOOA_04242 | -
ACTD_1 | Diacetyl + NADH + H+ → R Acetoin + NAD+ | cytosol | - | HDIOOA_04896 | -
ACTDa: Acetoin dehydrogenase | R Acetoin + NADP+ → Diacetyl + H+ + NADPH | cytosol | - | HDIOOA_02044 | -
SAOR | Diacetyl + NADH + H+ → S-acetoin + NAD+ | cytosol | - | HDIOOA_04896 | -

Genes: HDIOOA_01746, HDIOOA_01747, HDIOOA_02044, HDIOOA_04242, HDIOOA_04896, HDIOOA_00135, HDIOOA_02342, HDIOOA_00503, HDIOOA_01801, HDIOOA_03373, HDIOOA_03851, HDIOOA_04388, HDIOOA_00370, HDIOOA_02536, HDIOOA_03506, HDIOOA_03581